Cardiolipin Biosynthesis CL(8:0/20:0/a-21:0/i-21:0) (SMP0711198)

Organism: Rattus norvegicus
Category: Metabolite Pathway / Metabolic
Propagated by homology from SMP0245904

Summary:
Cardiolipin (CL) is an important component of the inner mitochondrial membrane where it constitutes about 20% of the total lipid composition. It is essential for the optimal function of numerous enzymes that are involved in mitochondrial energy metabolism (Wikipedia). Cardiolipin biosynthesis occurs mainly in the mitochondria, but there also exists an alternative synthesis route for CDP-diacylglycerol that takes place in the endoplasmic reticulum. This second route may supplement this pathway. All membrane-localized enzymes are coloured dark green in the image. First, dihydroxyacetone phosphate (or glycerone phosphate) from glycolysis is used by the cytosolic enzyme glycerol-3-phosphate dehydrogenase [NAD(+)] to synthesize sn-glycerol 3-phosphate. Second, the mitochondrial outer membrane enzyme glycerol-3-phosphate acyltransferase esterifies an acyl-group to the sn-1 position of sn-glycerol 3-phosphate to form 1-acyl-sn-glycerol 3-phosphate (lysophosphatidic acid or LPA). Third, the enzyme 1-acyl-sn-glycerol-3-phosphate acyltransferase converts LPA into phosphatidic acid (PA or 1,2-diacyl-sn-glycerol 3-phosphate) by esterifying an acyl-group to the sn-2 position of the glycerol backbone. PA is then transferred to the inner mitochondrial membrane to continue cardiolipin synthesis. Fourth, magnesium-dependent phosphatidate cytidylyltransferase catalyzes the conversion of PA into CDP-diacylglycerol. Fifth, CDP-diacylglycerol--glycerol-3-phosphate 3-phosphatidyltransferase synthesizes phosphatidylglycerophosphate (PGP). Sixth, phosphatidylglycerophosphatase and protein-tyrosine phosphatase dephosphorylates PGP to form phosphatidylglycerol (PG). Last, cardiolipin synthase catalyzes the synthesis of cardiolipin by transferring a phosphatidyl group from a second CDP-diacylglycerol to PG. It requires a divalent metal cation cofactor.

References:
PMID 15057822, PMID 22673903, PMID 15489334, PMID 15632090